Citric Acid Cycle in Corynebacterium variabile NRRL B 4201
Subsystem of EMBL GEMs Corynebacterium variabile NRRL B 4201, a genome-scale metabolic model of Corynebacterium variabile NRRL B 4201. It holds 8 reactions and 14 genes.
The model file names no subsystems; reactions are grouped by the subsystem or pathway that their identifiers have in BiGG, VMH, KEGG or MetaCyc, so a group may be only a fragment of its pathway.

1. Oxoglutarate dehydrogenase (dihydrolipoamide S-succinyltransferase), EC 2.3.1.61
   CoA + S Succinyldihydrolipoamide → Succinyl-CoA + Dihydrolipoamide  (cytosol)
   Genes: WP_030146337.1

2. Succinyl-CoA synthetase (ADP-forming), EC 6.2.1.5
   ATP + CoA + Succinate ⇌ ADP + Phosphate + Succinyl-CoA  (cytosol)
   Genes: WP_030196818.1 and WP_030196821.1

3. Fumarase, EC 4.2.1.2
   Fumarate + H2O ⇌ L-Malate  (cytosol)
   Genes: WP_030194324.1 or WP_030195990.1

4. Malate dehydrogenase, EC 1.1.1.37
   L-Malate + NAD+ ⇌ H+ + NADH + Oxaloacetate  (cytosol)
   Genes: WP_030196946.1 or WP_030198968.1

5. Citrate synthase, EC 2.3.3.3
   Acetyl-CoA + H2O + Oxaloacetate → Citrate + CoA + H+  (cytosol)
   Genes: WP_030196165.1 or WP_030199105.1 or WP_030199110.1 or WP_081920343.1

6. Aconitase, EC 4.2.1.3
   Citrate ⇌ Isocitrate  (cytosol)
   Genes: WP_030146239.1

7. Isocitrate dehydrogenase (NADP), EC 1.1.1.42
   Isocitrate + NADP+ ⇌ 2-Oxoglutarate + CO2 + NADPH  (cytosol)
   Genes: WP_030195410.1

8. 2 oxoglutarate decarboxylase, EC 4.1.1.71
   2-Oxoglutarate + H+ → CO2 + Succinic semialdehyde  (cytosol)
   Genes: WP_030194849.1